Gut microbiome atlas model msp_1293: Thiamine metabolism
Organism: Clostridiales bacterium UBA643 (metagenomic species pangenome msp_1293)
6 reactions.
The model file names no subsystems; reactions are grouped by the subsystem or pathway that their identifiers have in BiGG, VMH, KEGG or MetaCyc, so a group may be only a fragment of its pathway.

1. ATP:4-amino-5-hydroxymethyl-2-methylpyrimidine 5-phosphotransferase, EC 2.7.1.49
   ATP + Toxopyrimidine → ADP + 4-Amino-5-phosphomethyl-2-methylpyrimidine  (cytosol)

2. ATP:4-amino-2-methyl-5-phosphomethylpyrimidine phosphotransferase, EC 2.7.4.7
   ATP + 4-Amino-5-phosphomethyl-2-methylpyrimidine ⇌ ADP + 4-Amino-2-methyl-5-diphosphomethylpyrimidine  (cytosol)

3. 2-Methyl-4-amino-5-hydroxymethylpyrimidine-diphosphate:4-methyl-5-, EC 2.5.1.3
   H+ + 4-Methyl-5--2-phosphoethyl-thiazole + 4-Amino-2-methyl-5-diphosphomethylpyrimidine ⇌ PPi + Thiamine phosphate  (cytosol)

4. thiamin phosphatase, extracellular, EC 3.1.3.-, 3.1.3.2
   H2O + Thiamine phosphate → Phosphate + H+ + Thiamin  (cytosol)

5. ATP:thiamin pyrophosphotransferase, EC 2.7.6.2
   ATP + Thiamin → AMP + TPP  (cytosol)

6. L-cysteine:[ThiI] sulfurtransferase, EC 2.8.1.7
   L-Cysteine + C15811 ⇌ L-Alanine + C15812  (cytosol)